Arginine biosynthesis in Yarrowia lipolytica
Subsystem of v4.1.2 (Halion1/dFBA-Y.lipo), a genome-scale metabolic model of Yarrowia lipolytica. It holds 22 reactions and 15 genes.

1. acetylglutamate kinase, EC 1.2.1.38, 2.7.2.8
   ATP + N-acetyl-L-glutamate -> ADP + N-acetyl-L-gamma-glutamyl phosphate  (mitochondrion)
   Genes: YALI0B17666g
   KEGG R02649
   Note: Reaction included due to orthology and bidirectional BLAST with S. cerevisiae gene, added by getModelFromHomology

2. N-acetyl-g-glutamyl-phosphate reductase, EC 1.2.1.38, 2.7.2.8
   H+ + N-acetyl-L-gamma-glutamyl phosphate + NADPH -> 2-acetamido-5-oxopentanoate + NADP(+) + phosphate  (mitochondrion)
   Genes: YALI0B17666g
   KEGG R03443
   Note: Reaction included due to orthology and bidirectional BLAST with S. cerevisiae gene, added by getModelFromHomology

3. acteylornithine transaminase, EC 2.6.1.11
   2-acetamido-5-oxopentanoate + L-glutamate -> 2-oxoglutarate + N(2)-acetyl-L-ornithine  (mitochondrion)
   Genes: YALI0D22847g
   KEGG R02283
   Note: Reaction included due to orthology and bidirectional BLAST with S. cerevisiae gene, added by getModelFromHomology

4. L-alanine transaminase, EC 2.6.1.2
   2-oxoglutarate + L-alanine <-> L-glutamate + pyruvate  (mitochondrion)
   Genes: YALI0D06325g
   KEGG R00258
   Note: Reaction included due to orthology and bidirectional BLAST with S. cerevisiae gene, added by getModelFromHomology

5. aspartate transaminase, EC 2.6.1.1
   L-glutamate + oxaloacetate -> 2-oxoglutarate + L-aspartate  (mitochondrion)
   Genes: YALI0B02178g or YALI0F29337g
   Evidence: PMID 1482685
   KEGG R00355
   Note: Reaction included due to orthology with S. cerevisiae gene

6. L-erythro-4-hydroxyglutamate:2-oxoglutarate aminotransferase, EC 2.6.1.1
   2-oxoglutarate + erythro-4-hydroxy-L-glutamic acid -> L-glutamate + 4-hydroxy-2-oxoglutarate  (mitochondrion)
   Genes: YALI0B02178g or YALI0F29337g
   Note: Reaction included due to orthology with S. cerevisiae gene

7. N-acteylglutamate synthase, EC 2.3.1.1, 2.3.1.35
   acetyl-CoA + L-glutamate -> coenzyme A + H+ + N-acetyl-L-glutamate  (mitochondrion)
   Genes: YALI0E13057g
   KEGG R00259
   Note: Reaction included due to bidirectional BLAST with S. cerevisiae gene, added by getModelFromHomology

8. ornithine transacetylase, EC 2.3.1.1, 2.3.1.35
   L-glutamate + N(2)-acetyl-L-ornithine -> N-acetyl-L-glutamate + ornithine  (mitochondrion)
   Genes: YALI0E13057g
   Note: Reaction included due to bidirectional BLAST with S. cerevisiae gene, added by getModelFromHomology

9. allophanate hydrolase, EC 3.5.1.54, 6.3.4.6
   3 H+ + H2O + urea-1-carboxylic acid -> 2 ammonium + 2 carbon dioxide  (cytoplasm)
   Genes: YALI0B14619g or YALI0E07271g or YALI0E35156g

10. arginase, EC 3.5.3.1
   H2O + L-arginine -> ornithine + urea  (cytoplasm)
   Genes: YALI0E07535g
   Note: Reaction included due to orthology and bidirectional BLAST with S. cerevisiae gene, added by getModelFromHomology

11. ornithine carbamoyltransferase, EC 2.1.3.3
   carbamoyl phosphate + ornithine -> H+ + L-citrulline + phosphate  (cytoplasm)
   Genes: YALI0D14894g
   Note: Reaction included due to orthology and bidirectional BLAST with S. cerevisiae gene, added by getModelFromHomology

12. argininosuccinate synthase, EC 6.3.4.5
   ATP + L-aspartate + L-citrulline <-> (N(omega)-L-arginino)succinic acid + AMP + diphosphate + H+  (cytoplasm)
   Evidence: PMID 35347
   KEGG R01954
   Note: Identified by MENECO to produce biomass components

13. argininosuccinate lyase, EC 4.3.2.1
   (N(omega)-L-arginino)succinic acid <-> fumarate + L-arginine  (cytoplasm)
   Genes: YALI0D26367g
   KEGG R01086
   Note: Reaction included due to orthology and bidirectional BLAST with S. cerevisiae gene, added by getModelFromHomology

14. urea carboxylase, EC 3.5.1.54, 6.3.4.6
   ATP + bicarbonate + urea -> ADP + H+ + phosphate + urea-1-carboxylic acid  (cytoplasm)
   Genes: YALI0B14619g or YALI0E07271g or YALI0E35156g
   KEGG R00774

15. aspartate transaminase, EC 2.6.1.1
   2-oxoglutarate + L-aspartate <-> L-glutamate + oxaloacetate  (cytoplasm)
   Genes: YALI0B02178g or YALI0F29337g
   Evidence: PMID 1859361
   KEGG R00355
   Note: Reaction included due to bidirectional BLAST with S. cerevisiae gene, added by getModelFromHomology

16. glutamate dehydrogenase (NAD), EC 1.4.1.2
   H2O + L-glutamate + NAD -> 2-oxoglutarate + ammonium + H+ + NADH  (cytoplasm)
   Genes: YALI0E09603g
   Evidence: PMID 14554197
   Note: Reaction included due to orthology and bidirectional BLAST with S. cerevisiae gene, added by getModelFromHomology

17. glutamate dehydrogenase (NADP), EC 1.4.1.4
   2-oxoglutarate + ammonium + H+ + NADPH -> H2O + L-glutamate + NADP(+)  (cytoplasm)
   Genes: YALI0F17820g
   Note: Reaction included due to orthology and bidirectional BLAST with S. cerevisiae gene, added by getModelFromHomology

18. glutamine synthetase, EC 6.3.1.2
   ammonium + ATP + L-glutamate -> ADP + H+ + L-glutamine + phosphate  (cytoplasm)
   Genes: YALI0F00506g
   Evidence: PMID 9611819
   Note: Reaction included due to bidirectional BLAST with S. cerevisiae gene, added by getModelFromHomology

19. L-erythro-4-hydroxyglutamate:2-oxoglutarate aminotransferase, EC 2.6.1.1
   2-oxoglutarate + erythro-4-hydroxy-L-glutamic acid -> L-glutamate + 4-hydroxy-2-oxoglutarate  (cytoplasm)
   Genes: YALI0B02178g or YALI0F29337g
   Note: Reaction included due to bidirectional BLAST with S. cerevisiae gene, added by getModelFromHomology

20. aspartate transaminase, EC 2.6.1.1
   2-oxoglutarate + L-aspartate <-> L-glutamate + oxaloacetate  (peroxisome)
   Genes: YALI0B02178g or YALI0F29337g
   Evidence: PMID 9288922
   KEGG R00355
   Note: Reaction included due to bidirectional BLAST with S. cerevisiae gene, added by getModelFromHomology

21. tyrosine transaminase, EC 2.6.1.1
   3-(4-hydroxyphenyl)pyruvate + L-glutamate -> 2-oxoglutarate + L-tyrosine  (peroxisome)
   Genes: YALI0B02178g or YALI0F29337g
   KEGG R00734
   Note: Reaction included due to bidirectional BLAST with S. cerevisiae gene, added by getModelFromHomology

22. L-erythro-4-hydroxyglutamate:2-oxoglutarate aminotransferase, EC 2.6.1.1
   2-oxoglutarate + erythro-4-hydroxy-L-glutamic acid -> 4-hydroxy-2-oxoglutarate + L-glutamate  (peroxisome)
   Genes: YALI0B02178g or YALI0F29337g
   Note: Reaction included due to bidirectional BLAST with S. cerevisiae gene, added by getModelFromHomology

Genes: YALI0B17666g, YALI0D22847g, YALI0B14619g, YALI0E07271g, YALI0E35156g, YALI0E07535g, YALI0D26367g, YALI0B02178g, YALI0F29337g, YALI0E09603g, YALI0F17820g, YALI0F00506g, YALI0D06325g, YALI0E13057g, YALI0D14894g